Lactobacillus aviarius strain UMNLAv76 (Tjmoutinho/Lactobacillus): Starch and sucrose metabolism
Organism: Ligilactobacillus aviarius
7 reactions and 6 genes.
The model file names no subsystems; reactions are grouped by the subsystem or pathway that their identifiers have in BiGG, VMH, KEGG or MetaCyc, so a group may be only a fragment of its pathway.

- Phosphate + TRHL <=> D-Glucose + beta-D-Glucose 1-phosphate in the cytosol. alpha,alpha-Trehalose:orthophosphate beta-D-glucosyltransferase (EC 2.4.1.64), encoded by 1606__SBML_DOTASBML_DOT__peg_._1520.
- Phosphate + Maltose <=> D-Glucose + beta-D-Glucose 1-phosphate in the cytosol. Maltose:phosphate 1-beta-D-glucosyltransferase (EC 2.4.1.8), encoded by 1606__SBML_DOTASBML_DOT__peg_._1520.
- H2O + Trehalose 6-phosphate <=> D-Glucose + D-glucose-6-phosphate in the cytosol. alpha,alpha-Trehalose-6-phosphate phosphoglucohydrolase (EC 3.2.1.122, 3.2.1.93), encoded by 1606__SBML_DOTASBML_DOT__peg_._241.
- H2O + TRHL <=> 2 D-Glucose in the cytosol. alpha,alpha-Trehalose glucohydrolase (EC 3.2.1.28), encoded by 1606__SBML_DOTASBML_DOT__peg_._286.
- beta-D-Glucose 1-phosphate <=> beta-D-Glucose 6-phosphate in the cytosol. beta-D-Glucose 1-phosphate 1,6-phosphomutase (EC 5.4.2.6), encoded by 1606__SBML_DOTASBML_DOT__peg_._1521 or 1606__SBML_DOTASBML_DOT__peg_._1521.
- Phosphate + Sucrose <=> D-Fructose + Glucose-1-phosphate in the cytosol. sucrose:phosphate alpha-D-glucosyltransferase (EC 2.4.1.7), encoded by 1606__SBML_DOTASBML_DOT__peg_._1401.
- H+ + Glucose-1-phosphate + 1,3-Bisphospho-D-glycerate <=> 3-Phosphoglycerate + alpha-D-glucose-1,6-biphosphate in the cytosol. 3-phospho-D-glyceroyl-phosphate:alpha-D-glucose-1-phosphate 6-phosphotransferase (EC 2.7.1.106), encoded by 1606__SBML_DOTASBML_DOT__peg_._796.

Genes: 1606__SBML_DOTASBML_DOT__peg_._1520, 1606__SBML_DOTASBML_DOT__peg_._796, 1606__SBML_DOTASBML_DOT__peg_._1521, 1606__SBML_DOTASBML_DOT__peg_._241, 1606__SBML_DOTASBML_DOT__peg_._286, 1606__SBML_DOTASBML_DOT__peg_._1401